# Nucleotide metabolism - Alysiella filiformis
KEGG pathway aff01232
Organism: Alysiella filiformis (Prokaryotes > Bacteria > Betaproteobacteria > Alysiella)
The steps and any description are KEGG's general ones. This genome's genes are matched to them by orthology.
Class: Pathway map

## Deoxyribonucleotide biosynthesis, ADP/GDP/CDP/UDP => dATP/dGTP/dCTP/dUTP (module M00053, complete in this genome)
Step 1: ADP => dADP. dADP + Thioredoxin disulfide + H2O <=> Thioredoxin + ADP (R02017, EC 1.17.4.1). Catalysed by ribonucleoside-diphosphate reductase alpha chain: nrdA (H3L97_11545); ribonucleoside-diphosphate reductase beta chain: nrdB (H3L97_06635).
Step 2: dADP <=> dATP. ATP + dADP <=> ADP + dATP (R01137, EC 2.7.4.6). Catalysed by nucleoside-diphosphate kinase: ndk (H3L97_08965).
Step 3: New starting compound: GDP => dGDP. dGDP + Thioredoxin disulfide + H2O <=> GDP + Thioredoxin (R02019, EC 1.17.4.1). Catalysed by ribonucleoside-diphosphate reductase alpha chain: nrdA; ribonucleoside-diphosphate reductase beta chain: nrdB.
Step 4: dGDP <=> dGTP. ATP + dGDP <=> ADP + dGTP (R01857, EC 2.7.4.6). Catalysed by nucleoside-diphosphate kinase: ndk.
Step 5: New starting compound: CDP => dCDP. dCDP + Thioredoxin disulfide + H2O <=> Thioredoxin + CDP (R02024, EC 1.17.4.1). Catalysed by ribonucleoside-diphosphate reductase alpha chain: nrdA; ribonucleoside-diphosphate reductase beta chain: nrdB.
Step 6: dCDP <=> dCTP. ATP + dCDP <=> ADP + dCTP (R02326, EC 2.7.4.6). Catalysed by nucleoside-diphosphate kinase: ndk.
Step 7: New starting compound: UDP <=> dUDP. dUDP + Thioredoxin disulfide + H2O <=> Thioredoxin + UDP (R02018, EC 1.17.4.1). Catalysed by ribonucleoside-diphosphate reductase alpha chain: nrdA; ribonucleoside-diphosphate reductase beta chain: nrdB.
Step 8: dUDP <=> dUTP. ATP + dUDP <=> ADP + dUTP (R02331, EC 2.7.4.6). Catalysed by nucleoside-diphosphate kinase: ndk.

## Pyrimidine deoxyribonucleotide biosynthesis, UDP => dTTP (module M00938, complete in this genome)
Step 1: UDP <=> dUDP. Reaction R02018 (nrdA, nrdB), as in step 7 of module M00053.
Step 2: dUDP <=> dUTP. Reaction R02331 (ndk), as in step 8 of module M00053.
Step 3: dUTP => dUMP. dUTP + H2O <=> dUMP + Diphosphate (R02100, EC 3.6.1.23). Catalysed by dUTP diphosphatase: dut (H3L97_06885).
Step 4: dUMP => dTMP. dUMP + 5,10-Methylenetetrahydrofolate <=> Dihydrofolate + dTMP (R02101, EC 2.1.1.45). Catalysed by thymidylate synthase: H3L97_05255.
Step 5: dTMP => dTDP. ATP + dTMP <=> ADP + dTDP (R02094, EC 2.7.4.9). Catalysed by dTMP kinase: H3L97_04485.
Step 6: dTDP <=> dTTP. ATP + dTDP <=> ADP + dTTP (R02093, EC 2.7.4.6). Catalysed by nucleoside-diphosphate kinase: ndk.

## Guanine ribonucleotide biosynthesis, IMP => GDP,GTP (module M00050, complete in this genome)
Step 1: IMP => Xanthosine 5'-phosphate. IMP + NAD+ + H2O <=> Xanthosine 5'-phosphate + NADH + H+ (R01130, EC 1.1.1.205). Catalysed by IMP dehydrogenase: guaB (H3L97_03025).
Step 2: Xanthosine 5'-phosphate => GMP. ATP + Xanthosine 5'-phosphate + Ammonia <=> AMP + Diphosphate + GMP (R01230, EC 6.3.5.2). Catalysed by GMP synthase (glutamine-hydrolysing): guaA (H3L97_06405). Alternatively: ATP + Xanthosine 5'-phosphate + L-Glutamine + H2O <=> AMP + Diphosphate + GMP + L-Glutamate (R01231, EC 6.3.5.2). Catalysed by GMP synthase (glutamine-hydrolysing): guaA.
Step 3: GMP <=> GDP. ATP + GMP <=> ADP + GDP (R00332, EC 2.7.4.8). Catalysed by guanylate kinase: gmk (H3L97_09465).
Step 4: GDP <=> GTP. ATP + GDP <=> ADP + GTP (R00330, EC 2.7.4.6). Catalysed by nucleoside-diphosphate kinase: ndk.

## Pyrimidine ribonucleotide biosynthesis, UMP => UDP/UTP,CDP/CTP (module M00052, complete in this genome)
Step 1: UMP <=> UDP. ATP + UMP <=> ADP + UDP (R00158, EC 2.7.4.22). Catalysed by uridylate kinase: H3L97_03575.
Step 2: UDP <=> UTP. ATP + UDP <=> ADP + UTP (R00156, EC 2.7.4.6). Catalysed by nucleoside-diphosphate kinase: ndk.
Step 3: UTP => CTP. ATP + UTP + Ammonia <=> ADP + Orthophosphate + CTP (R00571, EC 6.3.4.2). Catalysed by CTP synthase: H3L97_09460. Alternatively: ATP + UTP + L-Glutamine + H2O <=> ADP + Orthophosphate + CTP + L-Glutamate (R00573, EC 6.3.4.2). Catalysed by CTP synthase: H3L97_09460.
Step 4: CTP <=> CDP. ATP + CDP <=> ADP + CTP (R00570, EC 2.7.4.6). Catalysed by nucleoside-diphosphate kinase: ndk.

## Adenine ribonucleotide biosynthesis, IMP => ADP,ATP (module M00049, complete in this genome)
Step 1: IMP => N6-(1,2-Dicarboxyethyl)-AMP. GTP + IMP + L-Aspartate <=> GDP + Orthophosphate + N6-(1,2-Dicarboxyethyl)-AMP (R01135, EC 6.3.4.4). Catalysed by adenylosuccinate synthase: H3L97_05040.
Step 2: N6-(1,2-Dicarboxyethyl)-AMP => AMP. N6-(1,2-Dicarboxyethyl)-AMP <=> Fumarate + AMP (R01083, EC 4.3.2.2). Catalysed by adenylosuccinate lyase: purB (H3L97_07015).
Step 3: AMP <=> ADP. ATP + AMP <=> 2 ADP (R00127, EC 2.7.4.3). Catalysed by adenylate kinase: adk (H3L97_07830).
Step 4: ADP <=> ATP. ATP + NDP <=> ADP + Nucleoside triphosphate (R00331, EC 2.7.4.6). Catalysed by nucleoside-diphosphate kinase: ndk.

## Adenine ribonucleotide degradation, AMP => Urate (module M00958, partly present)
Step 1: AMP => IMP. Reaction R00181. No gene is listed for this step.
Step 2: IMP => Inosine. IMP + H2O <=> Inosine + Orthophosphate (R01126, EC 3.1.3.5). Catalysed by 5'/3'-nucleotidase: surE (H3L97_06700); 5'-nucleotidase / UDP-sugar diphosphatase: H3L97_09375.
Step 3: From the substrate of step 1: AMP => Adenosine. AMP + H2O <=> Adenosine + Orthophosphate (R00183, EC 3.1.3.5). Catalysed by 5'/3'-nucleotidase: surE; 5'-nucleotidase / UDP-sugar diphosphatase: H3L97_09375.
Step 4: Adenosine => Inosine. Adenosine + H2O <=> Inosine + Ammonia (R01560, EC 3.5.4.4). Catalysed by purine-nucleoside/S-methyl-5'-thioadenosine phosphorylase / adenosine deaminase: pgeF (H3L97_06935).
Step 5: Inosine <=> Hypoxanthine. Inosine + Orthophosphate <=> Hypoxanthine + alpha-D-Ribose 1-phosphate (R01863, EC 2.4.2.1). Catalysed by purine-nucleoside phosphorylase: deoD (H3L97_00750); purine-nucleoside/S-methyl-5'-thioadenosine phosphorylase / adenosine deaminase: pgeF.
Step 6: Hypoxanthine => Xanthine. Reaction R01768 or R01769. No gene is listed for this step.
Step 7: Xanthine => Urate. Reaction R02103 or R02107. No gene is listed for this step.

## Guanine ribonucleotide degradation, GMP => Urate (module M00959, partly present)
Step 1: GMP => Guanosine. GMP + H2O <=> Guanosine + Orthophosphate (R01227, EC 3.1.3.5). Catalysed by 5'/3'-nucleotidase: surE; 5'-nucleotidase / UDP-sugar diphosphatase: H3L97_09375.
Step 2: Guanosine <=> Guanine. Guanosine + Orthophosphate <=> Guanine + alpha-D-Ribose 1-phosphate (R02147, EC 2.4.2.1). Catalysed by purine-nucleoside phosphorylase: deoD; purine-nucleoside/S-methyl-5'-thioadenosine phosphorylase / adenosine deaminase: pgeF.
Step 3: Guanine => Xanthine. Reaction R01676. No gene is listed for this step.
Step 4: Xanthine => Urate. Reaction R02103 or R02107. No gene is listed for this step.

## Further reactions
  Adenine <=> AMP. AMP + Diphosphate <=> Adenine + 5-Phospho-alpha-D-ribose 1-diphosphate (R00190, EC 2.4.2.7). Catalysed by adenine phosphoribosyltransferase: H3L97_07935.
  dGMP => Deoxyguanosine. dGMP + H2O <=> Deoxyguanosine + Orthophosphate (R01968, EC 3.1.3.5). Catalysed by 5'/3'-nucleotidase: surE; 5'-nucleotidase / UDP-sugar diphosphatase: H3L97_09375.
  Deoxyguanosine <=> Guanine. Deoxyguanosine + Orthophosphate <=> Guanine + 2-Deoxy-D-ribose 1-phosphate (R01969, EC 2.4.2.1). Catalysed by purine-nucleoside phosphorylase: deoD.
  dGMP <=> dGDP. ATP + dGMP <=> ADP + dGDP (R02090, EC 2.7.4.8). Catalysed by guanylate kinase: gmk.
  Uracil => UMP. UMP + Diphosphate <=> Uracil + 5-Phospho-alpha-D-ribose 1-diphosphate (R00966, EC 2.4.2.9). Catalysed by uracil phosphoribosyltransferase: upp (H3L97_05600).
  UMP => Uridine. UMP + H2O <=> Uridine + Orthophosphate (R00963, EC 3.1.3.5). Catalysed by 5'/3'-nucleotidase: surE; 5'-nucleotidase / UDP-sugar diphosphatase: H3L97_09375.
  CMP => Cytidine. CMP + H2O <=> Cytidine + Orthophosphate (R00511, EC 3.1.3.5). Catalysed by 5'/3'-nucleotidase: surE; 5'-nucleotidase / UDP-sugar diphosphatase: H3L97_09375.
  CMP <=> CDP. ATP + CMP <=> ADP + CDP (R00512, EC 2.7.4.25). Catalysed by CMP/dCMP kinase: H3L97_04850.
  Cytidine => Uridine. Cytidine + H2O <=> Uridine + Ammonia (R01878, EC 3.5.4.5). Catalysed by cytidine deaminase: cdd (H3L97_00745).
  dUMP => dUDP. ATP + dUMP <=> ADP + dUDP (R02098, EC 2.7.4.9). Catalysed by dTMP kinase: H3L97_04485.
  dUMP => Deoxyuridine. dUMP + H2O <=> Deoxyuridine + Orthophosphate (R02102, EC 3.1.3.5). Catalysed by 5'/3'-nucleotidase: surE; 5'-nucleotidase / UDP-sugar diphosphatase: H3L97_09375.
  dCMP => Deoxycytidine. dCMP + H2O <=> Deoxycytidine + Orthophosphate (R01664, EC 3.1.3.5). Catalysed by 5'/3'-nucleotidase: surE; 5'-nucleotidase / UDP-sugar diphosphatase: H3L97_09375.
  dCMP <=> dCDP. ATP + dCMP <=> ADP + dCDP (R01665, EC 2.7.4.25). Catalysed by CMP/dCMP kinase: H3L97_04850.
  Deoxycytidine => Deoxyuridine. Deoxycytidine + H2O <=> Deoxyuridine + Ammonia (R02485, EC 3.5.4.5). Catalysed by cytidine deaminase: cdd.
  dCTP => dUTP. dCTP + H2O <=> dUTP + Ammonia (R02325, EC 3.5.4.13). Catalysed by dCTP deaminase: H3L97_07995.
  dTMP => Thymidine. dTMP + H2O <=> Thymidine + Orthophosphate (R01569, EC 3.1.3.5). Catalysed by 5'/3'-nucleotidase: surE; 5'-nucleotidase / UDP-sugar diphosphatase: H3L97_09375.
  Thymidine <=> Thymine. Thymidine + Orthophosphate <=> Thymine + 2-Deoxy-D-ribose 1-phosphate (R01570, EC 2.4.2.4). Catalysed by thymidine phosphorylase: deoA (H3L97_00730).
  dTTP => dTMP. dTTP + H2O <=> dTMP + Diphosphate (R11323, EC 3.6.1.-). Catalysed by nucleoside triphosphate pyrophosphatase: maf (H3L97_03570).
  Adenosine <=> Adenine. Adenosine + Orthophosphate <=> Adenine + alpha-D-Ribose 1-phosphate (R01561, EC 2.4.2.1). Catalysed by purine-nucleoside phosphorylase: deoD; purine-nucleoside/S-methyl-5'-thioadenosine phosphorylase / adenosine deaminase: pgeF.
  Xanthosine 5'-phosphate => Xanthosine. Xanthosine 5'-phosphate + H2O <=> Xanthosine + Orthophosphate (R02719, EC 3.1.3.5). Catalysed by 5'/3'-nucleotidase: surE; 5'-nucleotidase / UDP-sugar diphosphatase: H3L97_09375.
  Xanthosine <=> Xanthine. Xanthosine + Orthophosphate <=> Xanthine + alpha-D-Ribose 1-phosphate (R02297, EC 2.4.2.1). Catalysed by purine-nucleoside phosphorylase: deoD.
  UTP => UMP. UTP + H2O <=> UMP + Diphosphate (R00662, EC 3.6.1.-). Catalysed by nucleoside triphosphate pyrophosphatase: maf.
  CTP => CMP. CTP + H2O <=> CMP + Diphosphate (R00515, EC 3.6.1.-). Catalysed by nucleoside triphosphate pyrophosphatase: maf.
  XTP => Xanthosine 5'-phosphate. XTP + H2O <=> Xanthosine 5'-phosphate + Diphosphate (R02720, EC 3.6.1.66). Catalysed by XTP/dITP diphosphohydrolase: rdgB (H3L97_08195).
  dIDP <=> dITP. ATP + dIDP <=> ADP + dITP (R03530, EC 2.7.4.6). Catalysed by nucleoside-diphosphate kinase: ndk.
  dITP => 2'-Deoxyinosine 5'-phosphate. dITP + H2O <=> 2'-Deoxyinosine 5'-phosphate + Diphosphate (R03531, EC 3.6.1.66). Catalysed by XTP/dITP diphosphohydrolase: rdgB.
  2'-Deoxyinosine 5'-phosphate => Deoxyinosine. 2'-Deoxyinosine 5'-phosphate + H2O <=> Deoxyinosine + Orthophosphate (R12958, EC 3.1.3.5). Catalysed by 5'/3'-nucleotidase: surE; 5'-nucleotidase / UDP-sugar diphosphatase: H3L97_09375.
  Deoxyinosine <=> Hypoxanthine. Deoxyinosine + Orthophosphate <=> Hypoxanthine + 2-Deoxy-D-ribose 1-phosphate (R02748, EC 2.4.2.1). Catalysed by purine-nucleoside phosphorylase: deoD.
  IDP <=> ITP. ATP + IDP <=> ADP + ITP (R00722, EC 2.7.4.6). Catalysed by nucleoside-diphosphate kinase: ndk.
  dAMP <=> dADP. ATP + dAMP <=> ADP + dADP (R01547, EC 2.7.4.3). Catalysed by adenylate kinase: adk.
  dAMP => Deoxyadenosine. dAMP + H2O <=> Deoxyadenosine + Orthophosphate (R02088, EC 3.1.3.5). Catalysed by 5'/3'-nucleotidase: surE; 5'-nucleotidase / UDP-sugar diphosphatase: H3L97_09375.
  Deoxyadenosine <=> Adenine. Deoxyadenosine + Orthophosphate <=> Adenine + 2-Deoxy-D-ribose 1-phosphate (R02557, EC 2.4.2.1). Catalysed by purine-nucleoside phosphorylase: deoD.

## Modules complete in this genome
  Adenine ribonucleotide biosynthesis, IMP => ADP,ATP (M00049)
  Guanine ribonucleotide biosynthesis, IMP => GDP,GTP (M00050)
  Pyrimidine ribonucleotide biosynthesis, UMP => UDP/UTP,CDP/CTP (M00052)
  Deoxyribonucleotide biosynthesis, ADP/GDP/CDP/UDP => dATP/dGTP/dCTP/dUTP (M00053)
  Pyrimidine deoxyribonucleotide biosynthesis, UDP => dTTP (M00938)
